861.4 (emmamglass/ProbioticsAndWomensHealth): Glycerophospholipid metabolism
Organism: Fusobacterium ulcerans
15 reactions and 19 genes.
The model file names no subsystems; reactions are grouped by the subsystem or pathway that their identifiers have in BiGG, VMH, KEGG or MetaCyc, so a group may be only a fragment of its pathway.
Identifiers like lbj:LBJ_1632 are KEGG genes, often of other species, which seem to stand in for this genome's matching genes.

- ps_BS + H+ ⇌ Phosphatidylethanolamine + CO2 in the cytosol. Phsophatidyl-L-serine carboxy-lyase (EC 4.1.1.65), encoded by lbj:LBJ_1632 or lbl:LBL_1850 or lmay:DPV73_12325 or lst:LSS_02669 or ful:C4N20_10495.
- CTP + 1,2-diacyl-sn-glycerol 3-phosphate ⇌ CDP-diacylglycerol + PPi in the cytosol. CTP:phosphatidate cytidyltransferase (EC 2.7.7.41), encoded by ful:C4N20_03085 or ful:C4N20_06870.
- Glycerol-3-phosphate + CDP-diacylglycerol ⇌ CMP + H+ + Phosphatidylglycerophosphate in the cytosol. CDPdiacylglycerol:sn-glycerol-3-phosphate 3-phosphatidyltransferase (EC 2.7.8.5), encoded by ful:C4N20_03090 or ful:C4N20_01695.
- Phosphatidylglycerophosphate + H2O ⇌ Phosphate + Phosphatidylglycerol in the cytosol. Phosphatidylglycerophosphate phosphohydrolase (EC 3.1.3.27), encoded by ful:C4N20_03810.
- 2 Phosphatidylglycerol ⇌ Glycerol + Cardiolipin in the cytosol. cardiolipin synthase (EC 2.7.8.-), encoded by anr:Ana3638_18280 or ful:C4N20_13475 or caba:SBC2_45820.
- L-1-Lysophosphatidylethanolamine + H2O ⇌ Carboxylic acid + H+ + Glycerophosphoethanolamine in the cytosol. L-2-Lysophosphatidylethanolamine aldehydohydrolase (EC 3.1.1.5), encoded by dal:Dalk_2094 or aym:YM304_37040.
- L-2-Lysophosphatidylethanolamine + H2O ⇌ Carboxylic acid + H+ + Glycerophosphoethanolamine in the cytosol. 1-Acyl-sn-glycero-3-phosphoethanolamine aldehydohydrolase (EC 3.1.1.5), encoded by dal:Dalk_2094 or aym:YM304_37040.
- 2-Lysolecithin + H2O ⇌ Carboxylic acid + H+ + Glycerophosphocholine in the cytosol. 2-Lysophosphatidylcholine Acylhydrolase (EC 3.1.1.5), encoded by dal:Dalk_2094 or aym:YM304_37040.
- Glycerophosphocholine + H2O → Choline + H+ + Glycerol-3-phosphate in the cytosol. Sn-Glycero-3-Phosphocholine Glycerophosphohydrolase (EC 3.1.4.2, 3.1.4.46), encoded by ful:C4N20_03685.
- Glycerol-3-phosphate + NAD ⇌ NADH + H+ + Glycerone-phosphate in the cytosol. 1.1.1.8-RXN (EC 1.1.1.94), encoded by ful:C4N20_10090.
- NADP + Glycerol-3-phosphate ⇌ NADPH + H+ + Glycerone-phosphate in the cytosol. Glycerol-3-Phosphate Dehydrogenase (Nad(P)+)-(Nadp) (EC 1.1.1.94), encoded by ful:C4N20_10090.
- FAD + Glycerol-3-phosphate ⇌ Glycerone-phosphate + FADH2 in the cytosol. RXN-6841 (EC 1.1.5.3, 1.1.99.5), encoded by ful:C4N20_15365.
- 3-Lysolecithin + H2O ⇌ H+ + Glycerophosphocholine + Fatty acid in the cytosol. 2-Acyl-sn-glycero-3-phosphocholine acylhydrolase (EC 3.1.1.5), encoded by dal:Dalk_2094 or aym:YM304_37040.
- Glycerophosphoethanolamine + H2O → Aminoethanol + H+ + Glycerol-3-phosphate in the cytosol. Glycerophosphodiester phosphodiesterase (Glycerophosphoethanolamine) (EC 3.1.4.2, 3.1.4.46), encoded by ful:C4N20_03685.
- Phosphocholine + CTP ⇌ CDPcholine + PPi in the cytosol. Cholinephosphate Cytidylyltransferase (EC 2.7.7.15), encoded by amu:Amuc_1747.